The Consensus Genome-Scale Metabolic Model of Yeast (hongzhonglu/digital_cell_course): Transport [c, e] (part 2 of 2)
Organism: Saccharomyces cerevisiae S288C
207 reactions and 85 genes.

120. Cytidine- 2'- Monophosphate transport in via proton symport (r_4371)
   H+ [extracellular] + cytidine 2'-phosphate [extracellular] <-> H+ [cytoplasm] + cytidine 2'-phosphate [cytoplasm]
   Note: added after the Biolog update (PR #149); seed:rxn05724;cytidine 2'-phosphate_P Source

121. 2',3'-Cyclic UMP transport in via proton symport (r_4373)
   H+ [extracellular] + 2',3'-cyclic UMP [extracellular] <-> H+ [cytoplasm] + 2',3'-cyclic UMP [cytoplasm]
   Note: added after the Biolog update (PR #149); seed:rxn11402;2',3'-cyclic UMP_P Source

122. 3-Sulfino-L-alanine transport via proton antiport (r_4375)
   H+ [extracellular] + 3-sulfino-L-alanine [extracellular] <-> H+ [cytoplasm] + 3-sulfino-L-alanine [cytoplasm]
   Note: added after the Biolog update (PR #149); seed:rxn12567;3-sulfino-L-alanine_S Source

123. 3AMP transport via diffusion (extracellular to periplasm) (r_4377)
   3'-AMP [extracellular] <-> 3'-AMP [cytoplasm]
   Note: added after the Biolog update (PR #149); seed:rxn07973;3'-AMP_P Source

124. Palatinose transport in via proton symport (r_4379)
   H+ [extracellular] + 6-O-alpha-D-glucopyranosyl-D-fructofuranose [extracellular] <-> H+ [cytoplasm] + 6-O-alpha-D-glucopyranosyl-D-fructofuranose [cytoplasm]
   Note: added after the Biolog update (PR #149); seed:rxn05629;6-O-alpha-D-glucopyranosyl-D-fructofuranose_C Source

125. Acetylcysteine transport via proton symport (r_4381)
   H+ [extracellular] + N-acetyl-L-cysteine [extracellular] <-> H+ [cytoplasm] + N-acetyl-L-cysteine [cytoplasm]
   Note: added after the Biolog update (PR #149); seed:rxn12528;N-acetyl-L-cysteine_S Source

126. etrathionate transport via diffusion (r_4383)
   tetrathionate [extracellular] <-> tetrathionate [cytoplasm]
   Note: added after the Biolog update (PR #149); bigg:TETtex;tetrathionate_S Source

127. 5-Dehydro-D-gluconate transport via proton symport (r_4385)
   H+ [extracellular] + 5-dehydro-D-gluconate [extracellular] <-> H+ [cytoplasm] + 5-dehydro-D-gluconate [cytoplasm]
   Note: added after the Biolog update (PR #149); rhea:28819;5-dehydro-D-gluconate_C Source

128. ala-L-asp-L transport via proton symport (r_4387)
   H+ [extracellular] + Ala-Asp [extracellular] <-> H+ [cytoplasm] + Ala-Asp [cytoplasm]
   Genes: DAL5 [YJR152W] or PTR2 [YKR093W]
   Note: added after the Biolog update (PR #149); seed:rxn12628;Ala-Asp_N Source

129. 2',3'-Cyclic CMP transport in via proton symport (r_4389)
   H+ [extracellular] + 2',3'-cyclic CMP [extracellular] <-> H+ [cytoplasm] + 2',3'-cyclic CMP [cytoplasm]
   Note: added after the Biolog update (PR #149); seed:rxn11401;2',3'-cyclic CMP_P Source

130. Methanol diffusion (r_4391)
   methanol [cytoplasm] -> methanol [extracellular]
   Note: added after the Biolog update (PR #149); rhea:34871;methyl alpha-D-glucopyranoside_C Source

131. alpha-Methyl-D-glucoside transport via proton symport (r_4392)
   H+ [extracellular] + methyl alpha-D-glucopyranoside [extracellular] <-> H+ [cytoplasm] + methyl alpha-D-glucopyranoside [cytoplasm]
   Note: added after the Biolog update (PR #149); seed:rxn12524;methyl alpha-D-glucopyranoside_C Source | MetaNetX ID curated (PR #220)

132. D-tagatose uptake via diffusion (r_4395)
   D-tagatose [extracellular] <-> D-tagatose [cytoplasm]
   Genes: HXT15 [YDL245C] or HXT7 [YDR342C] or HXT6 [YDR343C] or HXT3 [YDR345C] or HXT13 [YEL069C] or HXT10 [YFL011W] or HXT4 [YHR092C] or HXT1 [YHR094C] or HXT5 [YHR096C] or HXT8 [YJL214W] or HXT9 [YJL219W] or HXT16 [YJR158W] or HXT2 [YMR011W] or HXT17 [YNR072W] or HXT11 [YOL156W]
   Note: added after the Biolog update (PR #149); D-tagatose_C Source

133. Ala-Gln transport via proton symport (r_4398)
   H+ [extracellular] + Ala-Gln [extracellular] <-> H+ [cytoplasm] + Ala-Gln [cytoplasm]
   Genes: DAL5 [YJR152W] or PTR2 [YKR093W]
   Note: added after the Biolog update (PR #149); seed:rxn12568;Ala-Gln_N Source

134. Ala-Thr transport via proton symport (extracellular to cytosol) (r_4402)
   H+ [extracellular] + Ala-Thr [extracellular] <-> H+ [cytoplasm] + Ala-Thr [cytoplasm]
   Genes: DAL5 [YJR152W] or PTR2 [YKR093W]
   Note: added after the Biolog update (PR #149); Ala-Thr_N Source

135. Gly-Asn transport via proton symport (extracellular to cytosol) (r_4404)
   H+ [extracellular] + Gly-Asn [extracellular] <-> H+ [cytoplasm] + Gly-Asn [cytoplasm]
   Genes: DAL5 [YJR152W] or PTR2 [YKR093W]
   Note: added after the Biolog update (PR #149); Gly-Asn_N Source

136. glycerol 1-phosphate transport (r_4405)
   glycerol 1-phosphate [extracellular] <-> glycerol 1-phosphate [cytoplasm]
   Note: added after the Biolog update (PR #149); glycerol 1-phosphate_P Source

137. D-O-Phosphoserine transport in/out via proton symport (r_4406)
   H+ [extracellular] + O-phosphonatooxy-D-serine(2-) [extracellular] <-> H+ [cytoplasm] + O-phosphonatooxy-D-serine(2-) [cytoplasm]
   Note: added after the Biolog update (PR #149); seed:rxn05639;O-phosphonatooxy-D-serine(2-)_P Source

138. L-alanyl-L-glutamate transport in via proton symport (r_4408)
   H+ [extracellular] + Ala-Glu [extracellular] <-> H+ [cytoplasm] + Ala-Glu [cytoplasm]
   Genes: DAL5 [YJR152W] or PTR2 [YKR093W]
   Note: added after the Biolog update (PR #149); rhea:35131;Ala-Glu_N Source

139. L-Cysteate transport via proton symport (r_4419)
   H+ [extracellular] + L-cysteate [extracellular] <-> H+ [cytoplasm] + L-cysteate [cytoplasm]
   Note: added after the Biolog update (PR #149); seed:rxn12602;L-cysteate_S Source

140. 2-Hydroxyethanesulfonate transport via proton symport (r_4421)
   H+ [extracellular] + 2-hydroxyethane-1-sulfonate [extracellular] <-> H+ [cytoplasm] + 2-hydroxyethane-1-sulfonate [cytoplasm]
   Note: added after the Biolog update (PR #149); seed:rxn12535;2-hydroxyethane-1-sulfonate_S Source

141. 3-Oxalomalate transport via proton symport (r_4422)
   H+ [extracellular] + 3-oxalomalate(3-) [extracellular] <-> H+ [cytoplasm] + 3-oxalomalate(3-) [cytoplasm]
   Note: added after the Biolog update (PR #149); seed:rxn12545;3-oxalomalate(3-)_C Source

142. Gly-Gln transport via proton symport (r_4424)
   H+ [extracellular] + Gly-Gln [extracellular] <-> H+ [cytoplasm] + Gly-Gln [cytoplasm]
   Genes: DAL5 [YJR152W] or PTR2 [YKR093W]
   Note: added after the Biolog update (PR #149); seed:rxn12555;Gly-Gln_N Source

143. N-Acetylmethionine transport via proton symport (r_4427)
   H+ [extracellular] + N(alpha)-acetyl-L-methionine [extracellular] <-> H+ [cytoplasm] + N(alpha)-acetyl-L-methionine [cytoplasm]
   Note: added after the Biolog update (PR #149); seed:rxn12570;N(alpha)-acetyl-L-methionine_S Source

144. Phosphotyrosine transport via proton symport (r_4428)
   H+ [extracellular] + O(4)-phospho-L-tyrosine [extracellular] <-> H+ [cytoplasm] + O(4)-phospho-L-tyrosine [cytoplasm]
   Note: added after the Biolog update (PR #149); seed:rxn12580;O(4)-phospho-L-tyrosine_P Source

145. Ala-His transport via proton symport (r_4429)
   H+ [extracellular] + Ala-His [extracellular] <-> H+ [cytoplasm] + Ala-His [cytoplasm]
   Genes: DAL5 [YJR152W] or PTR2 [YKR093W]
   Note: added after the Biolog update (PR #149); seed:rxn12594;Ala-His_N Source

146. thymidine 3-monophosphate transport (r_4433)
   thymidine 3'-monophosphate [extracellular] <-> thymidine 3'-monophosphate [cytoplasm]
   Note: added after the Biolog update (PR #149); thymidine 3'-monophosphate_P Source

147. thymidine 5-monophosphate transport (r_4434)
   thymidine 5'-monophosphate [extracellular] <-> thymidine 5'-monophosphate [cytoplasm]
   Note: added after the Biolog update (PR #149); thymidine 5'-monophosphate_P Source

148. Gly-Glu transport via proton symport (extracellular to cytosol) (r_4437)
   H+ [extracellular] + Gly-Glu [extracellular] <-> H+ [cytoplasm] + Gly-Glu [cytoplasm]
   Genes: DAL5 [YJR152W] or PTR2 [YKR093W]
   Note: added after the Biolog update (PR #149); Gly-Glu_N Source

149. 23cGMP transport via diffusion (extracellular to periplasm) (r_4443)
   2',3'-cyclic GMP [extracellular] <-> 2',3'-cyclic GMP [cytoplasm]
   Note: added after the Biolog update (PR #149); seed:rxn07927;2',3'-cyclic GMP_P Source

150. D-Glycerate 2-phosphate transport in/out via proton symport (r_4444)
   H+ [extracellular] + 2-phospho-D-glyceric acid [extracellular] <-> 2-phospho-D-glyceric acid [cytoplasm] + H+ [cytoplasm]
   Note: added after the Biolog update (PR #149); seed:rxn05474;2-phospho-D-glyceric acid_P Source

151. 3-Phospho-D-glycerate transport in/out via proton symport (r_4445)
   H+ [extracellular] + 3-phosphonato-D-glycerate(3-) [extracellular] <-> 3-phosphonato-D-glycerate(3-) [cytoplasm] + H+ [cytoplasm]
   Note: added after the Biolog update (PR #149); seed:rxn05479;3-phosphonato-D-glycerate(3-)_P Source

152. D-glucose 1-phosphate transport via diffusion (r_4446)
   D-glucose 1-phosphate [extracellular] <-> D-glucose 1-phosphate [cytoplasm]
   Note: added after the Biolog update (PR #149); seed:rxn08545;D-glucose 1-phosphate_P Source

153. carbamoyl phosphate nuclear transport via diffusion (r_4447)
   carbamoyl phosphate [extracellular] <-> carbamoyl phosphate [cytoplasm]
   Note: added after the Biolog update (PR #149); seed:rxn09823;carbamoyl phosphate_P Source

154. Met-Ala transport via proton symport (extracellular to cytosol) (r_4448)
   H+ [extracellular] + Met-Ala [extracellular] <-> H+ [cytoplasm] + Met-Ala [cytoplasm]
   Genes: DAL5 [YJR152W] or PTR2 [YKR093W]
   Note: added after the Biolog update (PR #149); Met-Ala_N Source

155. O-Phospho-L-serine transport in via proton symport (r_4450)
   H+ [extracellular] + 3-phospho-serine [extracellular] <-> 3-phospho-serine [cytoplasm] + H+ [cytoplasm]
   Note: added after the Biolog update (PR #149); seed:rxn05640;3-phospho-serine_P Source

156. GMP transport via proton symport (r_4451)
   H+ [extracellular] + GMP [extracellular] <-> GMP [cytoplasm] + H+ [cytoplasm]
   Note: added after the Biolog update (PR #149); seed:rxn05471;GMP_P Source

157. myo-inositol phosphate transport via diffusion (extracellular to periplasm) (r_4452)
   myo-inositol hexakisphosphate [extracellular] <-> myo-inositol hexakisphosphate [cytoplasm]
   Note: added after the Biolog update (PR #149); seed:rxn08925;myo-inositol hexakisphosphate_P Source

158. D-glucose 6-phosphate transport (r_4453)
   D-glucose 6-phosphate [extracellular] <-> D-glucose 6-phosphate [cytoplasm]
   Note: added after the Biolog update (PR #149); bigg:G6Ptex;D-glucose 6-phosphate_P Source | MetaNetX ID curated (PR #220)

159. UMP transport (r_4454)
   UMP [extracellular] <-> UMP [cytoplasm]
   Note: added after the Biolog update (PR #149); rhea:27926;UMP_P Source

160. Phosphoenolpyruvate transport in via proton symport (r_4455)
   H+ [extracellular] + phosphoenolpyruvate [extracellular] <-> H+ [cytoplasm] + phosphoenolpyruvate [cytoplasm]
   Note: added after the Biolog update (PR #149); seed:rxn05630;phosphoenolpyruvate_P Source

161. Mannose 6-phosphate transport via diffusion (extracellular to periplasm) (r_4456)
   D-mannose 6-phosphate [extracellular] <-> D-mannose 6-phosphate [cytoplasm]
   Note: added after the Biolog update (PR #149); seed:rxn08880;D-mannose 6-phosphate_P Source

162. 6-Phospho-D-gluconate transport in/out via proton symport (r_4458)
   H+ [extracellular] + 6-phospho-D-gluconate [extracellular] <-> 6-phospho-D-gluconate [cytoplasm] + H+ [cytoplasm]
   Note: added after the Biolog update (PR #149); seed:rxn05482;6-phospho-D-gluconate_P Source

163. MAN1P transport in/out via proton symport (r_4459)
   H+ [extracellular] + D-mannose 1-phosphate [extracellular] <-> D-mannose 1-phosphate [cytoplasm] + H+ [cytoplasm]
   Note: added after the Biolog update (PR #149); seed:rxn05609;D-mannose 1-phosphate_P Source

164. Pyrophosphate transport in via proton symport (r_4460)
   2 H+ [extracellular] + diphosphate [extracellular] <-> diphosphate [cytoplasm] + 2 H+ [cytoplasm]
   Note: added after the Biolog update (PR #149); seed:rxn11395;diphosphate_P Source

165. Choline phosphate intracellular transport (r_4461)
   choline phosphate [extracellular] <-> choline phosphate [cytoplasm]
   Note: added after the Biolog update (PR #149); choline phosphate_P Source

166. thiosulfate transport (r_4462)
   thiosulfate [extracellular] <-> thiosulfate [cytoplasm]
   Note: added after the Biolog update (PR #149); rhea:32807;thiosulfate_S Source

167. AMP transport in/out via proton symport (r_4463)
   H+ [extracellular] + AMP [extracellular] <-> AMP [cytoplasm] + H+ [cytoplasm]
   Note: added after the Biolog update (PR #149); seed:rxn05497;AMP_P Source

168. 23cAMP transport via diffusion (extracellular to periplasm) (r_4464)
   2',3'-cyclic AMP [extracellular] <-> 2',3'-cyclic AMP [cytoplasm]
   Note: added after the Biolog update (PR #149); seed:rxn07925;2',3'-cyclic AMP_P Source

169. Adenosine- 2'-Monophosphate transport in via proton symport (r_4465)
   H+ [extracellular] + adenosine 2'-phosphate [extracellular] <-> adenosine 2'-phosphate [cytoplasm] + H+ [cytoplasm]
   Note: added after the Biolog update (PR #149); seed:rxn05721;CMP_P Source

170. CMP transport in/out via proton symport (r_4466)
   H+ [extracellular] + CMP [extracellular] <-> CMP [cytoplasm] + H+ [cytoplasm]
   Note: added after the Biolog update (PR #149); seed:rxn05525;CMP_P Source

171. D-glucosamine transport via diffusion (extracellular to periplasm) (r_4467)
   D-Glucosamine [extracellular] <-> D-Glucosamine [cytoplasm]
   Note: added after the Biolog update (PR #149); seed:rxn08593;D-Glucosamine_C Source

172. Dihydroxyacetone transport via facilitated diffusion (r_4470)
   glycerone [extracellular] <-> glycerone [cytoplasm]
   Note: added after the Biolog update (PR #149); seed:rxn05532;glycerone_C Source

173. Ala-Leu transport via proton symport (extracellular to cytosol) (r_4471)
   H+ [extracellular] + Ala-Leu [extracellular] <-> H+ [cytoplasm] + Ala-Leu [cytoplasm]
   Genes: DAL5 [YJR152W] or PTR2 [YKR093W]
   Note: added after the Biolog update (PR #149); Ala-Leu_N Source

174. L-alanylglycine transport via proton antiport (r_4473)
   H+ [extracellular] + Ala-Gly [extracellular] <-> H+ [cytoplasm] + Ala-Gly [cytoplasm]
   Genes: DAL5 [YJR152W] or PTR2 [YKR093W]
   Note: added after the Biolog update (PR #149); seed:rxn12625;Ala-Gly_N Source

175. N-acetyl-L-glutamate transport (r_4475)
   N-acetyl-L-glutamate [extracellular] <-> N-acetyl-L-glutamate [cytoplasm]
   Note: added after the Biolog update (PR #149); N-acetyl-L-glutamate_N Source

176. Lipoamide transport via proton symport (r_4477)
   H+ [extracellular] + lipoamide [extracellular] <-> H+ [cytoplasm] + lipoamide [cytoplasm]
   Note: added after the Biolog update (PR #149); seed:rxn12577;lipoamide_S Source

177. L-methionine S-oxide transport via diffusion (extracellular) (r_4478)
   L-Methionine S-oxide [extracellular] <-> L-Methionine S-oxide [cytoplasm]
   Note: added after the Biolog update (PR #149); seed:rxn08915;L-Methionine S-oxide_S Source

178. Cysteamine transport via proton antiport (r_4480)
   H+ [extracellular] + cysteamine [extracellular] <-> H+ [cytoplasm] + cysteamine [cytoplasm]
   Note: added after the Biolog update (PR #149); seed:rxn12622;cysteamine S-phosphate_P Source

179. Ca(2+) transport (r_4587)
   H+ [extracellular] + Ca(2+) [extracellular] <-> H+ [cytoplasm] + Ca(2+) [cytoplasm]
   Genes: SMF1 [YOL122C]
   Note: added for BiomassUpdate (PR #174)

180. chloride transport (r_4588)
   chloride [extracellular] <-> chloride [cytoplasm]
   Genes: BOR1 [YNL275W]
   Note: added for BiomassUpdate (PR #174)

181. Cu2(+) transport (r_4589)
   H+ [extracellular] + Cu2(+) [extracellular] <-> H+ [cytoplasm] + Cu2(+) [cytoplasm]
   Genes: SMF1 [YOL122C]
   Note: added for BiomassUpdate (PR #174)

182. Mn(2+) transport (r_4590)
   H+ [extracellular] + Mn(2+) [extracellular] <-> H+ [cytoplasm] + Mn(2+) [cytoplasm]
   Genes: ALR1 [YOL130W]
   Note: added for BiomassUpdate (PR #174)

183. Zn(2+) transport (r_4591)
   H+ [extracellular] + Zn(2+) [extracellular] <-> H+ [cytoplasm] + Zn(2+) [cytoplasm]
   Genes: ZRT1 [YGL255W] or ZRT2 [YLR130C]
   Note: added for BiomassUpdate (PR #174)

184. Mg(2+) transport (r_4592)
   H+ [extracellular] + Mg(2+) [extracellular] <-> H+ [cytoplasm] + Mg(2+) [cytoplasm]
   Genes: HIP1 [YGR191W] or ALR1 [YOL130W]
   Note: added for BiomassUpdate (PR #174)

185. ethyl hexanoate transport (r_4639)
   ethyl hexanoate [cytoplasm] <-> ethyl hexanoate [extracellular]
   Note: added for FA ester pathways (PR #190)

186. ethyl octanoate transport (r_4640)
   ethyl octanoate [cytoplasm] <-> ethyl octanoate [extracellular]
   Note: added for FA ester pathways (PR #190)

187. ethyl butanoate transport (r_4641)
   ethyl butanoate [cytoplasm] <-> ethyl butanoate [extracellular]
   Note: added for FA ester pathways (PR #190)

188. hexyl acetate transport (r_4642)
   hexyl acetate [cytoplasm] -> hexyl acetate [extracellular]
   Note: added for FA ester pathways (PR #190)

189. ethyl decanoate transport (r_4643)
   ethyl decanoate [cytoplasm] -> ethyl decanoate [extracellular]
   Note: added for FA ester pathways (PR #190)

190. propanal transport, cytosol (r_4656)
   propanal [cytoplasm] <-> propanal [extracellular]
   Note: added for FA ester pathways (PR #190)

191. 1-propyl alcohol transport, cytosol (r_4657)
   propanol [cytoplasm] <-> propanol [extracellular]
   Note: added for FA ester pathways (PR #190)

192. methional transport, cytosol (r_4665)
   methional [cytoplasm] <-> methional [extracellular]
   Note: added for FA ester pathways (PR #190)

193. methionol transport, cytosol (r_4666)
   methionol [cytoplasm] <-> methionol [extracellular]
   Note: added for FA ester pathways (PR #190)

194. (4-hydroxyphenyl)acetaldehyde transport, cytosol (r_4674)
   (4-hydroxyphenyl)acetaldehyde [cytoplasm] <-> (4-hydroxyphenyl)acetaldehyde [extracellular]
   Note: added for FA ester pathways (PR #190)

195. tyrosol transport, cytosol (r_4675)
   tyrosol [cytoplasm] <-> tyrosol [extracellular]
   Note: added for FA ester pathways (PR #190)

196. tyrosyl acetate transport (r_4688)
   tyrosyl acetate [cytoplasm] -> tyrosyl acetate [extracellular]
   Note: added for FA ester pathways (PR #190)

197. methionyl acetate transport (r_4691)
   methionyl acetate [cytoplasm] -> methionyl acetate [extracellular]
   Note: added for FA ester pathways (PR #190)

198. propyl acetate transport (r_4694)
   propyl acetate [cytoplasm] -> propyl acetate [extracellular]
   Note: added for FA ester pathways (PR #190)

199. ethyl-(2S)-lactate transport (r_4726)
   ethyl (2S)-lactate [cytoplasm] <-> ethyl (2S)-lactate [extracellular]
   Note: Volatile esters and polyphosphate curation (PR #337)

200. ethyl-(2R)-lactate transport (r_4728)
   ethyl (2R)-lactate [cytoplasm] <-> ethyl (2R)-lactate [extracellular]
   Note: Volatile esters and polyphosphate curation (PR #337)

201. diethyl-succinate transport (r_4730)
   diethyl succinate [cytoplasm] <-> diethyl succinate [extracellular]
   Note: Volatile esters and polyphosphate curation (PR #337)

202. monoethyl-succinate transport (r_4732)
   monoethyl succinate [cytoplasm] <-> monoethyl succinate [extracellular]
   Note: Volatile esters and polyphosphate curation (PR #337)

203. ethyl-benzoate transport (r_4734)
   ethyl benzoate [cytoplasm] <-> ethyl benzoate [extracellular]
   Note: Volatile esters and polyphosphate curation (PR #337)

204. ethyl-pyruvate transport (r_4736)
   ethyl pyruvate [cytoplasm] <-> ethyl pyruvate [extracellular]
   Note: Volatile esters and polyphosphate curation (PR #337)

205. benzyl-acetate transport (r_4738)
   benzyl acetate [cytoplasm] <-> benzyl acetate [extracellular]
   Note: Volatile esters and polyphosphate curation (PR #337)

206. ethyl-isobutyrate transport (r_4740)
   ethyl isobutyrate [cytoplasm] <-> ethyl isobutyrate [extracellular]
   Note: Volatile esters and polyphosphate curation (PR #337)

207. ethyl-2-methylbutyrate transport (r_4742)
   ethyl 2-methylbutyrate [cytoplasm] <-> ethyl 2-methylbutyrate [extracellular]
   Note: Volatile esters and polyphosphate curation (PR #337)